One subsystem of AGORA2 Salmonella enterica subsp enterica serovar Enteritidis str 607308 9, a genome-scale metabolic model of Salmonella enterica subsp enterica serovar Enteritidis str 607308 9, version 2.01: 14 reactions and 17 genes.

- 3-Hydroxyphenylacetate + H+ + NADH + O2 → (3,4-dihydroxyphenyl)acetate + H2O + NAD+ in the cytosol. 3-Hydroxyphenylacetate,NADH:oxygen oxidoreductase (3-hydroxylating) (EC 1.14.13.3), encoded by SEEE3089_RS33030. MetaNetX MNXR15304.
- (3,4-dihydroxyphenyl)acetate + O2 → 5-Carboxymethyl-2-hydroxymuconate semialdehyde + H+ in the cytosol. 3,4-dihydroxyphenylacetate 2,3-dioxygenase (EC 1.13.11.15), encoded by SEEE3089_RS33050. MetaNetX MNXR56777.
- 5-Carboxymethyl-2-hydroxymuconate semialdehyde + H2O + NAD+ → 5-Carboxymethyl-2-hydroxymuconate + 2 H+ + NADH in the cytosol. 4 carboxy 2 hydroxymuconate 6 semialdehyde dehydrogenase (EC 1.1.1.312), encoded by SEEE3089_RS33045. MetaNetX MNXR56603.
- 5-Carboxymethyl-2-hydroxymuconate ⇌ 5-Carboxy-2-oxohept-3-enedioate in the cytosol. 5 carboxymethyl 2 hydroxymuconate delta isomerase (EC 5.3.3.10), encoded by SEEE3089_RS33055. MetaNetX MNXR81415.
- 5-Carboxy-2-oxohept-3-enedioate + H+ → 2-Hydroxyhepta-2-4-dienedioate + CO2 in the cytosol. 5 carboxy 2 oxohept 3 enedioate decarboxylation (EC 4.1.1.68), encoded by SEEE3089_RS33040. MetaNetX MNXR85217.
- 2-Hydroxyhepta-2-4-dienedioate ⇌ 2-Oxohept-3-ene-1,7-dioate in the cytosol. 2-hydroxyhepta-2,4-diene-1,7-dioate isomerase (EC 4.1.1.68), encoded by SEEE3089_RS33040. MetaNetX MNXR85184.
- 2-Oxohept-3-ene-1,7-dioate + H2O → 2,4-Dihydroxyhept-2-enedioate in the cytosol. 2-oxo-hept-3-ene-1,7-dioate hydratase (EC 4.2.1.-), encoded by SEEE3089_RS33060. MetaNetX MNXR83522.
- 2,4-Dihydroxyhept-2-enedioate → Pyruvate + Succinic semialdehyde in the cytosol. 2,4-dihydroxyhept-2-ene-1,7-dioic acid aldolase (EC 4.1.2.52), encoded by SEEE3089_RS33065. MetaNetX MNXR59271.
- 4-hydroxyphenylacetate + H+ + NADH + O2 → (3,4-dihydroxyphenyl)acetate + H2O + NAD+ in the cytosol. 4-hydroxyphenylacetate,nadh[c]:oxygen oxidoreductase (3-hydroxylating) (EC 1.14.13.3), encoded by SEEE3089_RS33030. MetaNetX MNXR72011.
- L-Arogenate + NAD+ ⇌ CO2 + NADH + L-tyrosine in the cytosol. Arogenate dehydrogenase (NAD+) (EC 1.3.1.43), encoded by 891412.3.4233_10_23.peg. MetaNetX MNXR7251.
- S-Adenosyl-L-methionine + NADPH + L-tyrosine ⇌ 5-Deoxyadenosine + H+ + Iminoglycine + L-methionine + NADP+ + p-Cresol in the cytosol. 2-iminoacetate synthase, encoded by 891412.3.4737.peg.
- 2-Oxoglutarate + L-tyrosine ⇌ 3-(4-hydroxyphenyl)pyruvate + L-glutamate in the cytosol. Tyrosine Transaminase (EC 2.6.1.1, 2.6.1.5, 2.6.1.57, 2.6.1.9), encoded by 891412.3.1296_20.peg or 891412.3.1650_16.peg or 891412.3.1832_21.peg or 891412.3.291_21.peg or 891412.3.3644_21.peg or 891412.3.3689_21.peg or 891412.3.4124_21.peg. KEGG R00734; MetaNetX MNXR105000.
- NAD+ + Prephenate → 3-(4-hydroxyphenyl)pyruvate + CO2 + NADH in the cytosol. prephenate dehydrogenase (EC 1.3.1.12), encoded by 891412.3.4233_10_23.peg. MetaNetX MNXR4402.
- NADP+ + Prephenate → 3-(4-hydroxyphenyl)pyruvate + CO2 + NADPH in the cytosol. PrephenateNADP+ oxidoreductase(decarboxylating) (EC 1.3.1.13), encoded by SEEE3089_RS43845. MetaNetX MNXR4403.

Subsystem: Tyrosine metabolism